One subsystem of NaH1_transposed_filled_constrained (YahyaFarooqi/AntiGEM), a genome-scale metabolic model of Bacillus subtilis subsp. subtilis str. 168: 12 reactions and 13 genes.
The model file names no subsystems; reactions are grouped by the subsystem or pathway that their identifiers have in BiGG, VMH, KEGG or MetaCyc, so a group may be only a fragment of its pathway.

1. 3-deoxy-D-arabino-heptulosonate 7-phosphate synthetase, EC 2.5.1.54
   D-Erythrose 4-phosphate + H2O + Phosphoenolpyruvate => 2-Dehydro-3-deoxy-D-arabino-heptonate 7-phosphate + Phosphate  (cytosol)
   Genes: aroX

2. 3-dehydroquinate synthase, EC 4.2.3.4
   2-Dehydro-3-deoxy-D-arabino-heptonate 7-phosphate => 3-Dehydroquinate + Phosphate  (cytosol)
   Genes: aroB

3. 3-dehydroquinate dehydratase, irreversible, EC 4.2.1.10
   3-Dehydroquinate => 3-Dehydroshikimate + H2O  (cytosol)
   Genes: aroC

4. Shikimate dehydrogenase, EC 1.1.1.25, 1.1.1.282
   3-Dehydroshikimate + H+ + NADPH => NADP+ + Shikimate  (cytosol)
   Genes: aroE

5. Shikimate kinase, EC 2.7.1.71
   ATP + Shikimate => ADP + H+ + Shikimate 5-phosphate  (cytosol)
   Genes: aroK

6. 3-phosphoshikimate 1-carboxyvinyltransferase, EC 2.5.1.19
   Phosphoenolpyruvate + Shikimate 5-phosphate => 5-O-(1-Carboxyvinyl)-3-phosphoshikimate + Phosphate  (cytosol)
   Genes: aroA

7. Chorismate synthase, EC 4.2.3.5
   5-O-(1-Carboxyvinyl)-3-phosphoshikimate => Chorismate + Phosphate  (cytosol)
   Genes: aroF

8. Chorismate mutase, EC 5.4.99.5
   Chorismate => Prephenate  (cytosol)
   Genes: aroH or thrR or aroX

9. Prephenate dehydrogenase, EC 1.3.1.12
   NAD+ + Prephenate => 3-(4-Hydroxyphenyl)pyruvate + CO2 + NADH  (cytosol)
   Genes: tyrA

10. Tyrosine transaminase, EC 2.6.1.57, 2.6.1.5, 2.6.1.9, 2.6.1.1
   3-(4-Hydroxyphenyl)pyruvate + L-Glutamate => 2-Oxoglutarate + L-Tyrosine  (cytosol)
   Genes: hisC or hisH

11. Prephenate dehydratase, EC 4.2.1.91, 4.2.1.51
   H+ + Prephenate => CO2 + H2O + Phenylpyruvate  (cytosol)
   Genes: pheA

12. Phenylalanine transaminase, EC 2.6.1.57, 2.6.1.5, 2.6.1.9, 2.6.1.1
   L-Glutamate + Phenylpyruvate => 2-Oxoglutarate + L-Phenylalanine  (cytosol)
   Genes: hisC or hisH

Subsystem: Tyrosine, Tryptophan, and Phenylalanine Metabolism